Glyoxylate and dicarboxylate metabolism in Enterococcus faecalis SF105
Subsystem of AGORA2 Enterococcus faecalis SF105, a genome-scale metabolic model of Enterococcus faecalis SF105, version 2.01. It holds 3 reactions and 2 genes.

1. Phosphoglycolate Phosphatase, EC 3.1.3.18
   2-phosphonatoglycolate(3-) + H2O → glycolate + phosphate  (cytosol)
   Genes: UM9_RS06780

2. tartronate semialdehyde reductase irreversible
   2-Hydroxy-3-oxopropanoate + H+ + NADH → D-glycerate + NAD+  (cytosol)
   Genes: UM9_RS20080

3. tartronate semialdehyde reductase, NADP, EC 1.1.1.60
   2-Hydroxy-3-oxopropanoate + H+ + NADPH ⇌ D-glycerate + NADP+  (cytosol)
   Genes: UM9_RS20080

Genes: UM9_RS06780, UM9_RS20080